Glycerophospholipid metabolism in Streptococcus mutans SM6
Subsystem of AGORA2 Streptococcus mutans SM6, a genome-scale metabolic model of Streptococcus mutans SM6, version 2.01. It holds 129 reactions and 39 genes.

1. 14-methyl-hexa-decanoyl-ACP[acyl-carrier-protein] transferase, EC 2.3.1.180
   14-methyl-hexa-decanoyl-ACP + Coenzyme A <-> acyl carrier protein + fa12coa,Anteiso-C17:0 CoA Anteisoheptadecanoyl-CoA  (cytosol)
   Genes: SMU82_RS06530 or SMU82_RS07065 or SMU82_RS04990 or WP_002283757.1 or SMU82_RS06525

2. 2-methylbutanoyl-CoA[acyl-carrier-protein] transferase, EC 2.3.1.180
   2-methylbutanoyl-CoA(4-) + acyl carrier protein <-> 2-methylbutanoyl-ACP,2-methylbutyryl-ACP + Coenzyme A  (cytosol)
   Genes: SMU82_RS06525 or SMU82_RS04990 or WP_002283757.1 or SMU82_RS07065 or SMU82_RS06530

3. 12-methyl-tetra-decanoyl-ACP[acyl-carrier-protein] transferase, EC 2.3.1.180
   12-methyl-tetra-decanoyl-ACP + Coenzyme A <-> acyl carrier protein + fa4coa,Anteiso-C15:0 CoA Anteisopentadecanoyl-CoA  (cytosol)
   Genes: SMU82_RS06530 or SMU82_RS07065 or SMU82_RS06525 or WP_002283757.1 or SMU82_RS04990

4. 2-methylpropionyl-CoA[acyl-carrier-protein] transferase, EC 2.3.1.180
   acyl carrier protein + isobutyryl-CoA(4-) <-> 2-methylpropionyl-ACP,isobutyryl-ACP + Coenzyme A  (cytosol)
   Genes: SMU82_RS06525 or SMU82_RS04990 or WP_002283757.1 or SMU82_RS06530 or SMU82_RS07065

5. 14-methyl-pentadecanoyl-ACP[acyl-carrier-protein] transferase, EC 2.3.1.180
   14-methyl-pentadecanoyl-ACP + Coenzyme A <-> acyl carrier protein + fa6coa,Iso-C16:0 CoA Isohexadecanoyl-CoA  (cytosol)
   Genes: SMU82_RS06525 or SMU82_RS04990 or WP_002283757.1 or SMU82_RS07065 or SMU82_RS06530

6. 15-methyl-hexa-decanoyl-ACP[acyl-carrier-protein] transferase, EC 2.3.1.180
   15-methyl-hexa-decanoyl-ACP + Coenzyme A <-> acyl carrier protein + fa11coa, Iso-C17:0 CoA Isoheptadecanoyl-CoA  (cytosol)
   Genes: SMU82_RS06525 or WP_002283757.1 or SMU82_RS04990 or SMU82_RS07065 or SMU82_RS06530

7. 13-methyl-tetra-decanoyl-ACP[acyl-carrier-protein] transferase, EC 2.3.1.180
   13-methyl-tetra-decanoyl-ACP + Coenzyme A <-> acyl carrier protein + fa3coa,Iso-C15:0 CoA Isopentadecanoyl-CoA  (cytosol)
   Genes: SMU82_RS07065 or SMU82_RS06530 or SMU82_RS06525 or WP_002283757.1 or SMU82_RS04990

8. 12-methyl-tridecanoyl-ACP[acyl-carrier-protein] transferase, EC 2.3.1.180
   12-methyl-tridecanoyl-ACP + Coenzyme A <-> acyl carrier protein + fa1coa,Iso-C14:0 CoA Isotetradecanoyl-CoA  (cytosol)
   Genes: WP_002283757.1 or SMU82_RS04990 or SMU82_RS06525 or SMU82_RS07065 or SMU82_RS06530

9. 3-methylbutanoyl-CoA[acyl-carrier-protein] transferase, EC 2.3.1.180
   acyl carrier protein + Isovaleryl-CoA <-> 3-methylbutanoyl-ACP,isovaleryl-ACP + Coenzyme A  (cytosol)
   Genes: SMU82_RS04990 or WP_002283757.1 or SMU82_RS06525 or SMU82_RS07065 or SMU82_RS06530

10. hexadecanoyl-ACP[acyl-carrier-protein] transferase, EC 2.3.1.180
   Coenzyme A + Palmitoyl-ACP (n-C16:0ACP) <-> acyl carrier protein + Palmitoyl-CoA (n-C16:0CoA)  (cytosol)
   Genes: SMU82_RS06530 or SMU82_RS07065 or WP_002283757.1 or SMU82_RS04990 or SMU82_RS06525

11. stearyl-ACP[acyl-carrier-protein] transferase, EC 2.3.1.180
   Coenzyme A + Octadecanoyl-ACP (n-C18:0ACP) <-> acyl carrier protein + Stearoyl-CoA (n-C18:0CoA)  (cytosol)
   Genes: SMU82_RS07065 or SMU82_RS06530 or SMU82_RS06525 or SMU82_RS04990 or WP_002283757.1

12. tetradecanoyl-ACP[acyl-carrier-protein] transferase, EC 2.3.1.180
   Coenzyme A + Myristoyl-ACP (n-C14:0ACP) <-> acyl carrier protein + Tetradecanoyl-CoA (n-C14:0CoA)  (cytosol)
   Genes: SMU82_RS07065 or SMU82_RS06530 or WP_002283757.1 or SMU82_RS04990 or SMU82_RS06525

13. myristoyl-1-acylglycerol-3-phosphate O-acyltransferase, EC 2.3.1.51
   1-tetradecanoyl-sn-glycerol 3-phosphate + Tetradecanoyl-CoA (n-C14:0CoA) -> Coenzyme A + 1,2-ditetradecanoyl-sn-glycerol 3-phosphate  (cytosol)
   Genes: SMU82_RS04410 or WP_002264733.1

14. CDP-diacylglycerol synthetase (n-C14:0), EC 2.7.7.41
   CTP + proton + 1,2-ditetradecanoyl-sn-glycerol 3-phosphate -> CDP-1,2-ditetradecanoylglycerol + Diphosphate  (cytosol)
   Genes: I6L88_RS00795 or SMU82_RS05615

15. Phosphatidylglycerol synthase (n-C14:0), EC 2.7.8.5
   CDP-1,2-ditetradecanoylglycerol + Glycerol 3-phosphate -> CMP + proton + Phosphatidylglycerophosphate (ditetradecanoyl, n-C14:0)  (cytosol)
   Genes: SMU82_RS09055 or WP_002262451.1

16. phosphatidylglycerol phosphate phosphatase (n-C14:0), EC 3.1.3.27
   Water + Phosphatidylglycerophosphate (ditetradecanoyl, n-C14:0) -> Phosphatidylglycerol (ditetradecanoyl, n-C14:0) + hydrogenphosphate  (cytosol)
   Genes: SMU82_RS03955

17. myristoyl-cardiolipin synthase, EC 2.7.8.-
   2 Phosphatidylglycerol (ditetradecanoyl, n-C14:0) <-> cardiolipin (tetratetradecanoyl, n-C14:0) + Glycerol  (cytosol)
   Genes: SMU82_RS04715

18. palmitoyl-cardiolipin synthase, EC 2.7.8.-
   2 Phosphatidylglycerol (dihexadecanoyl, n-C16:0) <-> cardiolipin (tetrahexadecanoyl, n-C16:0) + Glycerol  (cytosol)
   Genes: SMU82_RS04715

19. stearoyl-cardiolipin synthase, EC 2.7.8.-
   2 Phosphatidylglycerol (dioctadecanoyl, n-C18:0) <-> cardiolipin (tetraoctadecanoyl, n-C18:0) + Glycerol  (cytosol)
   Genes: SMU82_RS04715

20. anteisopentadecanoyl-cardiolipin synthase, EC 2.7.8.-
   2 Phosphatidylglycerol (12-methyl-tetradecanoyl, anteiso-C15) <-> cardiolipin (12-methyl-tetradecanoyl, anteiso-C15) + Glycerol  (cytosol)
   Genes: SMU82_RS04715

21. anteisoheptadecanoyl-cardiolipin synthase, EC 2.7.8.-
   2 Phosphatidylglycerol (14-methyl-hexadecanoyl, anteiso-C17) <-> cardiolipin (14-methyl-hexadecanoyl, anteiso-C17) + Glycerol  (cytosol)
   Genes: SMU82_RS04715

22. isotetradecanoyl-cardiolipin synthase, EC 2.7.8.-
   2 Phosphatidylglycerol (12-methyltridecanoyl, iso-C14) <-> cardiolipin (12-methyl-tridecanoyl, iso-C14) + Glycerol  (cytosol)
   Genes: SMU82_RS04715

23. isopentadecanoyl-cardiolipin synthase, EC 2.7.8.-
   2 Phosphatidylglycerol (13-methyltetradecanoyl, iso-C15) <-> cardiolipin (13-methyl-tetradecanoyl, iso-C15) + Glycerol  (cytosol)
   Genes: SMU82_RS04715

24. isohexadecanoyl-cardiolipin synthase, EC 2.7.8.-
   2 Phosphatidylglycerol (14-methylpentadecanoyl, iso-C16) <-> cardiolipin (14-methyl-pentadecanoyl, iso-C16) + Glycerol  (cytosol)
   Genes: SMU82_RS04715

25. isoheptadecanoyl-cardiolipin synthase, EC 2.7.8.-
   2 Phosphatidylglycerol (15-methyl-hexadecanoyl, iso-C17) <-> cardiolipin (15-methyl-hexadecanoyl, iso-C17) + Glycerol  (cytosol)
   Genes: SMU82_RS04715

26. Glycerol dehydrogenase, EC 1.1.1.6
   Glycerol + Nicotinamide adenine dinucleotide -> glycerone + proton + Nicotinamide adenine dinucleotide - reduced  (cytosol)
   Genes: (SMU82_RS05925 or WP_002267044.1 or SMU82_RS07420 or I6L88_RS03000) or (I6L88_RS03000 or SMU82_RS05925 or WP_002267044.1 or SMU82_RS07420)

27. stearoyl-1-acylglycerol-3-phosphate O-acyltransferase, EC 2.3.1.51
   1-octadecanoyl-sn-glycerol 3-phosphate + Stearoyl-CoA (n-C18:0CoA) -> Coenzyme A + 1,2-dioctadecanoyl-sn-glycerol 3-phosphate  (cytosol)
   Genes: SMU82_RS04410 or WP_002264733.1

28. CDP-diacylglycerol synthetase (n-C18:0), EC 2.7.7.41
   CTP + proton + 1,2-dioctadecanoyl-sn-glycerol 3-phosphate -> CDP-1,2-dioctadecanoylglycerol + Diphosphate  (cytosol)
   Genes: SMU82_RS05615 or I6L88_RS00795

29. Phosphatidylglycerol synthase (n-C18:0), EC 2.7.8.5
   CDP-1,2-dioctadecanoylglycerol + Glycerol 3-phosphate -> CMP + proton + Phosphatidylglycerophosphate (dioctadecanoyl, n-C18:0)  (cytosol)
   Genes: WP_002262451.1 or SMU82_RS09055

30. phosphatidylglycerol phosphate phosphatase (n-C18:0), EC 3.1.3.27
   Water + Phosphatidylglycerophosphate (dioctadecanoyl, n-C18:0) -> Phosphatidylglycerol (dioctadecanoyl, n-C18:0) + hydrogenphosphate  (cytosol)
   Genes: SMU82_RS03955

31. Phosphatidylserine syntase (n-C18:0), EC 2.7.8.8
   CDP-1,2-dioctadecanoylglycerol + L-serine -> CMP + proton + phosphatidylserine (dioctadecanoyl, n-C18:0)  (cytosol)

32. Phosphatidylserine decarboxylase (n-C18:0), EC 4.1.1.65
   proton + phosphatidylserine (dioctadecanoyl, n-C18:0) -> Carbon dioxide + phosphatidylethanolamine (dioctadecanoyl, n-C18:0)  (cytosol)

33. Phosphatidate phosphatase (n-C18:0), EC 3.1.3.4
   Water + 1,2-dioctadecanoyl-sn-glycerol 3-phosphate -> 1,2-Diacyl-sn-glycerol (dioctadecanoyl, n-C18:0) + hydrogenphosphate  (cytosol)

34. diacylglycerol kinase (n-C18:0), EC 2.7.1.107
   1,2-Diacyl-sn-glycerol (dioctadecanoyl, n-C18:0) + ATP -> ADP + proton + 1,2-dioctadecanoyl-sn-glycerol 3-phosphate  (cytosol)
   Genes: I6L88_RS02015 or SMU82_RS02595

35. palmitoyl-1-acylglycerol-3-phosphate O-acyltransferase, EC 2.3.1.51
   1-hexadecanoyl-sn-glycerol 3-phosphate + Palmitoyl-CoA (n-C16:0CoA) -> Coenzyme A + 1,2-dihexadecanoyl-sn-glycerol 3-phosphate  (cytosol)
   Genes: WP_002264733.1 or SMU82_RS04410

36. CDP-diacylglycerol synthetase (n-C16:0), EC 2.7.7.41
   CTP + proton + 1,2-dihexadecanoyl-sn-glycerol 3-phosphate -> CDP-1,2-dihexadecanoylglycerol + Diphosphate  (cytosol)
   Genes: SMU82_RS05615 or I6L88_RS00795

37. Phosphatidylglycerol synthase (n-C16:0), EC 2.7.8.5
   CDP-1,2-dihexadecanoylglycerol + Glycerol 3-phosphate -> CMP + proton + Phosphatidylglycerophosphate (dihexadecanoyl, n-C16:0)  (cytosol)
   Genes: WP_002262451.1 or SMU82_RS09055

38. phosphatidylglycerol phosphate phosphatase (n-C16:0), EC 3.1.3.27
   Water + Phosphatidylglycerophosphate (dihexadecanoyl, n-C16:0) -> Phosphatidylglycerol (dihexadecanoyl, n-C16:0) + hydrogenphosphate  (cytosol)
   Genes: SMU82_RS03955

39. isotetradecanoyl-1-acylglycerol-3-phosphate O-acyltransferase, EC 2.3.1.51
   1-isotetradecanoyl-sn-glycerol 3-phosphate (12-methyl-tridecanoyl, iso-C14) + fa1coa,Iso-C14:0 CoA Isotetradecanoyl-CoA -> Coenzyme A + proton + 1,2-diisotetradecanoyl-sn-glycerol 3-phosphate (12-methyl-tridecanoyl, iso-C14)  (cytosol)
   Genes: WP_002264733.1 or SMU82_RS04410

40. isotetradecanoyl-phosphatidate cytidylyltransferase, EC 2.7.7.41
   CTP + proton + 1,2-diisotetradecanoyl-sn-glycerol 3-phosphate (12-methyl-tridecanoyl, iso-C14) -> CDP-1,2-diisotetradecanoylglycerol (12-methyl-tridecanoyl, iso-C14) + Diphosphate  (cytosol)
   Genes: SMU82_RS05615 or I6L88_RS00795

41. isotetradecanoyl-CDPdiacylglycerolsn-glycerol-3-phosphate 3-phosphatidyltransferase, EC 2.7.8.5
   CDP-1,2-diisotetradecanoylglycerol (12-methyl-tridecanoyl, iso-C14) + Glycerol 3-phosphate -> CMP + proton + Phosphatidylglycerophosphate (12-methyltridecanoyl, iso-C14)  (cytosol)
   Genes: SMU82_RS09055 or WP_002262451.1

42. isotetradecanoyl-Phosphatidylglycerophosphate phosphohydrolase, EC 3.1.3.27
   Water + Phosphatidylglycerophosphate (12-methyltridecanoyl, iso-C14) -> Phosphatidylglycerol (12-methyltridecanoyl, iso-C14) + hydrogenphosphate  (cytosol)
   Genes: SMU82_RS03955

43. isotetradecanoyl-glycerol-3-phosphate O-acyltransferase, EC 2.3.1.15
   Glycerol 3-phosphate + proton + fa1coa,Iso-C14:0 CoA Isotetradecanoyl-CoA -> 1-isotetradecanoyl-sn-glycerol 3-phosphate (12-methyl-tridecanoyl, iso-C14) + Coenzyme A  (cytosol)
   Genes: WP_002268210.1 or (SMU82_RS02010 and SMU82_RS02335)

44. isopentadecanoyl-1-acylglycerol-3-phosphate O-acyltransferase, EC 2.3.1.51
   1-isopentadecanoyl-sn-glycerol 3-phosphate (13-methyl-tetradecanoyl, iso-C15) + fa3coa,Iso-C15:0 CoA Isopentadecanoyl-CoA -> Coenzyme A + proton + 1,2-diisopentadecanoyl-sn-glycerol 3-phosphate (13-methyl-tetradecanoyl, iso-C15)  (cytosol)
   Genes: WP_002264733.1 or SMU82_RS04410

45. isopentadecanoyl-phosphatidate cytidylyltransferase, EC 2.7.7.41
   CTP + proton + 1,2-diisopentadecanoyl-sn-glycerol 3-phosphate (13-methyl-tetradecanoyl, iso-C15) -> CDP-1,2-diisopentadecanoylglycerol (13-methyl-tetradecanoyl, iso-C15) + Diphosphate  (cytosol)
   Genes: SMU82_RS05615 or I6L88_RS00795

46. isopentadecanoyl-CDPdiacylglycerolsn-glycerol-3-phosphate 3-phosphatidyltransferase, EC 2.7.8.5
   CDP-1,2-diisopentadecanoylglycerol (13-methyl-tetradecanoyl, iso-C15) + Glycerol 3-phosphate -> CMP + proton + Phosphatidylglycerophosphate (13-methyltetradecanoyl, iso-C15)  (cytosol)
   Genes: WP_002262451.1 or SMU82_RS09055

47. isopentadecanoyl-Phosphatidylglycerophosphate phosphohydrolase, EC 3.1.3.27
   Water + Phosphatidylglycerophosphate (13-methyltetradecanoyl, iso-C15) -> Phosphatidylglycerol (13-methyltetradecanoyl, iso-C15) + hydrogenphosphate  (cytosol)
   Genes: SMU82_RS03955

48. isopentadecanoyl-glycerol-3-phosphate O-acyltransferase, EC 2.3.1.15
   Glycerol 3-phosphate + proton + fa3coa,Iso-C15:0 CoA Isopentadecanoyl-CoA -> 1-isopentadecanoyl-sn-glycerol 3-phosphate (13-methyl-tetradecanoyl, iso-C15) + Coenzyme A  (cytosol)
   Genes: WP_002268210.1 or (SMU82_RS02335 and SMU82_RS02010)

49. isoheptadecanoyl-1-acylglycerol-3-phosphate O-acyltransferase, EC 2.3.1.51
   1-isoheptadecanoyl-sn-glycerol 3-phosphate (15-methyl-hexadecanoyl, iso-C17) + fa11coa, Iso-C17:0 CoA Isoheptadecanoyl-CoA -> Coenzyme A + 1,2-diisoheptadecanoyl-sn-glycerol 3-phosphate (15-methyl-hexadecanoyl, iso-C17)  (cytosol)
   Genes: SMU82_RS04410 or WP_002264733.1

50. isoheptadecanoyl-phosphatidate cytidylyltransferase, EC 2.7.7.41
   CTP + proton + 1,2-diisoheptadecanoyl-sn-glycerol 3-phosphate (15-methyl-hexadecanoyl, iso-C17) -> CDP-1,2-diisoheptadecanoylglycerol (15-methyl-hexadecanoyl, iso-C17) + Diphosphate  (cytosol)
   Genes: I6L88_RS00795 or SMU82_RS05615

51. isoheptadecanoyl-CDPdiacylglycerolsn-glycerol-3-phosphate 3-phosphatidyltransferase, EC 2.7.8.5
   CDP-1,2-diisoheptadecanoylglycerol (15-methyl-hexadecanoyl, iso-C17) + Glycerol 3-phosphate -> CMP + proton + Phosphatidylglycerophosphate (15-methyl-hexadecanoyl, iso-C17)  (cytosol)
   Genes: SMU82_RS09055 or WP_002262451.1

52. isoheptadecanoyl-Phosphatidylglycerophosphate phosphohydrolase, EC 3.1.3.27
   Water + Phosphatidylglycerophosphate (15-methyl-hexadecanoyl, iso-C17) -> Phosphatidylglycerol (15-methyl-hexadecanoyl, iso-C17) + hydrogenphosphate  (cytosol)
   Genes: SMU82_RS03955

53. isoheptadecanoyl-CDPdiacylglycerol-serine O-phosphatidyltransferase, EC 2.7.8.8
   CDP-1,2-diisoheptadecanoylglycerol (15-methyl-hexadecanoyl, iso-C17) + L-serine -> CMP + proton + Phosphatidylserine (15-methyl-hexadecanoyl, iso-C17)  (cytosol)

54. isoheptadecanoyl-phosphatidylserine decarboxylase, EC 4.1.1.65
   proton + Phosphatidylserine (15-methyl-hexadecanoyl, iso-C17) -> Carbon dioxide + Phosphatidylethanolamine (15-methyl-hexadecanoyl, iso-C17)  (cytosol)

55. isoheptadecanoyl-phosphatidic acid phosphatase, EC 3.1.3.4
   Water + 1,2-diisoheptadecanoyl-sn-glycerol 3-phosphate (15-methyl-hexadecanoyl, iso-C17) -> 1,2-Diisoheptadecanoyl-sn-glycerol + hydrogenphosphate  (cytosol)

56. isoheptadecanoyl-Diacylglycerol kinase, EC 2.7.1.107
   1,2-Diisoheptadecanoyl-sn-glycerol + ATP -> ADP + proton + 1,2-diisoheptadecanoyl-sn-glycerol 3-phosphate (15-methyl-hexadecanoyl, iso-C17)  (cytosol)
   Genes: SMU82_RS02595 or I6L88_RS02015

57. isoheptadecanoyl-glycerol-3-phosphate O-acyltransferase, EC 2.3.1.15
   Glycerol 3-phosphate + fa11coa, Iso-C17:0 CoA Isoheptadecanoyl-CoA -> 1-isoheptadecanoyl-sn-glycerol 3-phosphate (15-methyl-hexadecanoyl, iso-C17) + Coenzyme A  (cytosol)
   Genes: WP_002268210.1 or (SMU82_RS02010 and SMU82_RS02335)

58. isohexadecanoyl-1-acylglycerol-3-phosphate O-acyltransferase, EC 2.3.1.51
   1-isohexadecanoyl-sn-glycerol 3-phosphate (14-methyl-pentadecanoyl, iso-C16) + fa6coa,Iso-C16:0 CoA Isohexadecanoyl-CoA -> Coenzyme A + proton + 1,2-diisohexadecanoyl-sn-glycerol 3-phosphate (14-methyl-pentadecanoyl, iso-C16)  (cytosol)
   Genes: SMU82_RS04410 or WP_002264733.1

59. isohexadecanoyl-phosphatidate cytidylyltransferase, EC 2.7.7.41
   CTP + proton + 1,2-diisohexadecanoyl-sn-glycerol 3-phosphate (14-methyl-pentadecanoyl, iso-C16) -> CDP-1,2-diisohexadecanoylglycerol (14-methyl-pentadecanoyl, iso-C16) + Diphosphate  (cytosol)
   Genes: SMU82_RS05615 or I6L88_RS00795

60. isohexadecanoyl-CDPdiacylglycerolsn-glycerol-3-phosphate 3-phosphatidyltransferase, EC 2.7.8.5
   CDP-1,2-diisohexadecanoylglycerol (14-methyl-pentadecanoyl, iso-C16) + Glycerol 3-phosphate -> CMP + proton + Phosphatidylglycerophosphate (14-methylpentadecanoyl, iso-C16)  (cytosol)
   Genes: WP_002262451.1 or SMU82_RS09055

61. isohexadecanoyl-Phosphatidylglycerophosphate phosphohydrolase, EC 3.1.3.27
   Water + Phosphatidylglycerophosphate (14-methylpentadecanoyl, iso-C16) -> Phosphatidylglycerol (14-methylpentadecanoyl, iso-C16) + hydrogenphosphate  (cytosol)
   Genes: SMU82_RS03955

62. isohexadecanoyl-glycerol-3-phosphate O-acyltransferase, EC 2.3.1.15
   Glycerol 3-phosphate + proton + fa6coa,Iso-C16:0 CoA Isohexadecanoyl-CoA -> 1-isohexadecanoyl-sn-glycerol 3-phosphate (14-methyl-pentadecanoyl, iso-C16) + Coenzyme A  (cytosol)
   Genes: WP_002268210.1 or (SMU82_RS02335 and SMU82_RS02010)

63. anteisopentadecanoyl-1-acylglycerol-3-phosphate O-acyltransferase, EC 2.3.1.51
   1-anteisopentadecanoyl-sn-glycerol 3-phosphate (12-methyl-tetradecanoyl, anteiso-C15) + fa4coa,Anteiso-C15:0 CoA Anteisopentadecanoyl-CoA -> Coenzyme A + proton + 1,2-dianteisopentadecanoyl-sn-glycerol 3-phosphate (12-methyl-tetradecanoyl, anteiso-C15)  (cytosol)
   Genes: SMU82_RS04410 or WP_002264733.1

64. anteisopentadecanoyl-phosphatidate cytidylyltransferase, EC 2.7.7.41
   CTP + proton + 1,2-dianteisopentadecanoyl-sn-glycerol 3-phosphate (12-methyl-tetradecanoyl, anteiso-C15) -> CDP-1,2-dianteisopentadecanoylglycerol (12-methyl-tetradecanoyl, anteiso-C15) + Diphosphate  (cytosol)
   Genes: I6L88_RS00795 or SMU82_RS05615

65. anteisopentadecanoyl-CDPdiacylglycerolsn-glycerol-3-phosphate 3-phosphatidyltransferase, EC 2.7.8.5
   CDP-1,2-dianteisopentadecanoylglycerol (12-methyl-tetradecanoyl, anteiso-C15) + Glycerol 3-phosphate -> CMP + proton + Phosphatidylglycerophosphate (12-methyl-tetradecanoyl, anteiso-C15)  (cytosol)
   Genes: WP_002262451.1 or SMU82_RS09055

66. anteisopentadecanoyl-Phosphatidylglycerophosphate phosphohydrolase, EC 3.1.3.27
   Water + Phosphatidylglycerophosphate (12-methyl-tetradecanoyl, anteiso-C15) -> Phosphatidylglycerol (12-methyl-tetradecanoyl, anteiso-C15) + hydrogenphosphate  (cytosol)
   Genes: SMU82_RS03955

67. anteisopentadecanoyl-glycerol-3-phosphate O-acyltransferase, EC 2.3.1.15
   fa4coa,Anteiso-C15:0 CoA Anteisopentadecanoyl-CoA + Glycerol 3-phosphate + proton -> 1-anteisopentadecanoyl-sn-glycerol 3-phosphate (12-methyl-tetradecanoyl, anteiso-C15) + Coenzyme A  (cytosol)
   Genes: WP_002268210.1 or (SMU82_RS02335 and SMU82_RS02010)

68. anteisoheptadecanoyl-1-acylglycerol-3-phosphate O-acyltransferase, EC 2.3.1.51
   1-anteisoheptadecanoyl-sn-glycerol 3-phosphate (14-methyl-hexadecanoyl, anteiso-C17) + fa12coa,Anteiso-C17:0 CoA Anteisoheptadecanoyl-CoA -> Coenzyme A + 1,2-dianteisoheptadecanoyl-sn-glycerol 3-phosphate (14-methyl-hexadecanoyl, anteiso-C17)  (cytosol)
   Genes: WP_002264733.1 or SMU82_RS04410

69. anteisoheptadecanoyl-phosphatidate cytidylyltransferase, EC 2.7.7.41
   CTP + proton + 1,2-dianteisoheptadecanoyl-sn-glycerol 3-phosphate (14-methyl-hexadecanoyl, anteiso-C17) -> CDP-1,2-dianteisoheptadecanoylglycerol (14-methyl-hexadecanoyl, anteiso-C17) + Diphosphate  (cytosol)
   Genes: I6L88_RS00795 or SMU82_RS05615

70. anteisoheptadecanoyl-CDPdiacylglycerolsn-glycerol-3-phosphate 3-phosphatidyltransferase, EC 2.7.8.5
   CDP-1,2-dianteisoheptadecanoylglycerol (14-methyl-hexadecanoyl, anteiso-C17) + Glycerol 3-phosphate -> CMP + proton + Phosphatidylglycerophosphate (14-methyl-hexadecanoyl, anteiso-C17)  (cytosol)
   Genes: SMU82_RS09055 or WP_002262451.1

71. anteisoheptadecanoyl-Phosphatidylglycerophosphate phosphohydrolase, EC 3.1.3.27
   Water + Phosphatidylglycerophosphate (14-methyl-hexadecanoyl, anteiso-C17) -> Phosphatidylglycerol (14-methyl-hexadecanoyl, anteiso-C17) + hydrogenphosphate  (cytosol)
   Genes: SMU82_RS03955

72. anteisoheptadecanoyl-CDPdiacylglycerol-serine O-phosphatidyltransferase, EC 2.7.8.8
   CDP-1,2-dianteisoheptadecanoylglycerol (14-methyl-hexadecanoyl, anteiso-C17) + L-serine -> CMP + proton + Phosphatidylserine (14-methyl-hexadecanoyl, anteiso-C17)  (cytosol)

73. anteisoheptadecanoyl-phosphatidylserine decarboxylase, EC 4.1.1.65
   proton + Phosphatidylserine (14-methyl-hexadecanoyl, anteiso-C17) -> Carbon dioxide + Phosphatidylethanolamine (14-methyl-hexadecanoyl, anteiso-C17)  (cytosol)

74. anteisoheptadecanoyl-phosphatidic acid phosphatase, EC 3.1.3.4
   Water + 1,2-dianteisoheptadecanoyl-sn-glycerol 3-phosphate (14-methyl-hexadecanoyl, anteiso-C17) -> 1,2-Dianteisoheptadecanoyl-sn-glycerol + hydrogenphosphate  (cytosol)

75. anteisoheptadecanoyl-UDP-glucosyltransferase (monoglucosyl)
   1,2-Dianteisoheptadecanoyl-sn-glycerol + UDPglucose <-> proton + Monoglucosyl-1,2 dianteisoheptadecanoylglycerol + UDP  (cytosol)

76. anteisoheptadecanoyl-UDP-glucosyltransferase (diglucosyl)
   Monoglucosyl-1,2 dianteisoheptadecanoylglycerol + UDPglucose <-> Diglucosyl-1,2 dianteisoheptadecanoylglycerol + proton + UDP  (cytosol)

77. anteisoheptadecanoyl-Diacylglycerol kinase, EC 2.7.1.107
   1,2-Dianteisoheptadecanoyl-sn-glycerol + ATP -> ADP + proton + 1,2-dianteisoheptadecanoyl-sn-glycerol 3-phosphate (14-methyl-hexadecanoyl, anteiso-C17)  (cytosol)
   Genes: SMU82_RS02595 or I6L88_RS02015

78. anteisoheptadecanoyl-glycerol-3-phosphate O-acyltransferase, EC 2.3.1.15
   fa12coa,Anteiso-C17:0 CoA Anteisoheptadecanoyl-CoA + Glycerol 3-phosphate -> 1-anteisoheptadecanoyl-sn-glycerol 3-phosphate (14-methyl-hexadecanoyl, anteiso-C17) + Coenzyme A  (cytosol)
   Genes: WP_002268210.1 or (SMU82_RS02010 and SMU82_RS02335)

79. apolipoprotein N acyl transferase, EC 2.3.1.-
   Acetyl-CoA + Water + 2,3,4,5-Tetrahydrodipicolinate <-> N Acetyl L 2 amino 6 oxopimelate + Coenzyme A  (cytosol)
   Genes: 857119.3.1448.peg

80. diacylglycerol kinase (n-C12:0), EC 2.7.1.107
   1,2-Diacyl-sn-glycerol (didodecanoyl, n-C12:0) + ATP -> ADP + proton + 1,2-didodecanoyl-sn-glycerol 3-phosphate  (cytosol)
   Genes: I6L88_RS02015 or SMU82_RS02595

81. CDP-diacylglycerol synthetase (n-C12:0), EC 2.7.7.41
   CTP + proton + 1,2-didodecanoyl-sn-glycerol 3-phosphate -> CDP-1,2-didodecanoylglycerol + Diphosphate  (cytosol)
   Genes: SMU82_RS05615 or I6L88_RS00795

82. Phosphatidylglycerol synthase (n-C12:0), EC 2.7.8.5
   CDP-1,2-didodecanoylglycerol + Glycerol 3-phosphate -> CMP + proton + Phosphatidylglycerophosphate (didodecanoyl, n-C12:0)  (cytosol)
   Genes: WP_002262451.1 or SMU82_RS09055

83. phosphatidylglycerol phosphate phosphatase (n-C14:0), EC 3.1.3.27
   Water + Phosphatidylglycerophosphate (didodecanoyl, n-C12:0) -> Phosphatidylglycerol (didodecanoyl, n-C12:0) + hydrogenphosphate  (cytosol)
   Genes: SMU82_RS03955

84. diacylglycerol kinase (n-C14:0), EC 2.7.1.107
   1,2-Diacyl-sn-glycerol (ditetradecanoyl, n-C14:0) + ATP -> ADP + proton + 1,2-ditetradecanoyl-sn-glycerol 3-phosphate  (cytosol)
   Genes: I6L88_RS02015 or SMU82_RS02595

85. diacylglycerol kinase (n-C14:1), EC 2.7.1.107
   1,2-Diacyl-sn-glycerol (ditetradec-7-enoyl, n-C14:1) + ATP -> ADP + proton + 1,2-ditetradec-7-enoyl-sn-glycerol 3-phosphate  (cytosol)
   Genes: SMU82_RS02595 or I6L88_RS02015

86. CDP-diacylglycerol synthetase (n-C14:1), EC 2.7.7.41
   CTP + proton + 1,2-ditetradec-7-enoyl-sn-glycerol 3-phosphate -> CDP-1,2-ditetradec-7-enoylglycerol + Diphosphate  (cytosol)
   Genes: SMU82_RS05615 or I6L88_RS00795

87. Phosphatidylglycerol synthase (n-C14:1), EC 2.7.8.5
   CDP-1,2-ditetradec-7-enoylglycerol + Glycerol 3-phosphate -> CMP + proton + Phosphatidylglycerophosphate (ditetradec-7-enoyl, n-C14:1)  (cytosol)
   Genes: WP_002262451.1 or SMU82_RS09055

88. phosphatidylglycerol phosphate phosphatase (n-C14:1), EC 3.1.3.27
   Water + Phosphatidylglycerophosphate (ditetradec-7-enoyl, n-C14:1) -> Phosphatidylglycerol (ditetradec-7-enoyl, n-C14:1) + hydrogenphosphate  (cytosol)
   Genes: SMU82_RS03955

89. diacylglycerol kinase (n-C16:0), EC 2.7.1.107
   1,2-Diacyl-sn-glycerol (dihexadecanoyl, n-C16:0) + ATP -> ADP + proton + 1,2-dihexadecanoyl-sn-glycerol 3-phosphate  (cytosol)
   Genes: I6L88_RS02015 or SMU82_RS02595

90. diacylglycerol kinase (n-C16:1), EC 2.7.1.107
   1,2-Diacyl-sn-glycerol (dihexadec-9-enoyl, n-C16:1) + ATP -> ADP + proton + 1,2-dihexadec-9-enoyl-sn-glycerol 3-phosphate  (cytosol)
   Genes: I6L88_RS02015 or SMU82_RS02595

91. CDP-diacylglycerol synthetase (n-C16:1), EC 2.7.7.41
   CTP + proton + 1,2-dihexadec-9-enoyl-sn-glycerol 3-phosphate -> CDP-1,2-dihexadec-9-enoylglycerol + Diphosphate  (cytosol)
   Genes: I6L88_RS00795 or SMU82_RS05615

92. Phosphatidylglycerol synthase (n-C16:1), EC 2.7.8.5
   CDP-1,2-dihexadec-9-enoylglycerol + Glycerol 3-phosphate -> CMP + proton + Phosphatidylglycerophosphate (dihexadec-9-enoyl, n-C16:1)  (cytosol)
   Genes: SMU82_RS09055 or WP_002262451.1

93. phosphatidylglycerol phosphate phosphatase (n-C16:1), EC 3.1.3.27
   Water + Phosphatidylglycerophosphate (dihexadec-9-enoyl, n-C16:1) -> Phosphatidylglycerol (dihexadec-9-enoyl, n-C16:1) + hydrogenphosphate  (cytosol)
   Genes: SMU82_RS03955

94. diacylglycerol kinase (n-C18:1), EC 2.7.1.107
   1,2-Diacyl-sn-glycerol (dioctadec-11-enoyl, n-C18:1) + ATP -> ADP + proton + 1,2-dioctadec-11-enoyl-sn-glycerol 3-phosphate  (cytosol)
   Genes: I6L88_RS02015 or SMU82_RS02595

95. CDP-diacylglycerol synthetase (n-C18:1), EC 2.7.7.41
   CTP + proton + 1,2-dioctadec-11-enoyl-sn-glycerol 3-phosphate -> CDP-1,2-dioctadec-11-enoylglycerol + Diphosphate  (cytosol)
   Genes: SMU82_RS05615 or I6L88_RS00795

96. Phosphatidylglycerol synthase (n-C18:1), EC 2.7.8.5
   CDP-1,2-dioctadec-11-enoylglycerol + Glycerol 3-phosphate -> CMP + proton + Phosphatidylglycerophosphate (dioctadec-11-enoyl, n-C18:1)  (cytosol)
   Genes: WP_002262451.1 or SMU82_RS09055

97. phosphatidylglycerol phosphate phosphatase (n-C18:1), EC 3.1.3.27
   Water + Phosphatidylglycerophosphate (dioctadec-11-enoyl, n-C18:1) -> Phosphatidylglycerol (dioctadec-11-enoyl, n-C18:1) + hydrogenphosphate  (cytosol)
   Genes: SMU82_RS03955

98. Ethanolamine-Phosphate Cytidylyltransferase, EC 2.7.7.14
   (2-Aminoethyl)phosphonate + CTP + proton -> CMP-2-aminoethylphosphonate + Diphosphate  (cytosol)
   Genes: SMU82_RS05555

99. Glycerophosphodiester Phosphodiesterase (Glycerophosphocholine), EC 3.1.4.2, 3.1.4.46
   sn-Glycero-3-phosphocholine + Water -> Choline + Glycerol 3-phosphate + proton  (cytosol)
   Genes: SMU82_RS04085 or SMU82_RS02255 or I6L88_RS05545

100. Choline dehydrogenase (NADP)
   Choline + Nicotinamide adenine dinucleotide phosphate <-> betaine aldehyde + proton + Nicotinamide adenine dinucleotide phosphate - reduced  (cytosol)
   Genes: SMU82_RS05815 or SMU82_RS02975

101. Choline Kinase, EC 2.7.1.32
   ATP + Choline -> ADP + choline phosphate(1-) + proton  (cytosol)
   Genes: WP_002265109.1 or SMU82_RS05660

102. glycerol-3-phosphate acyltransferase (C12:0), EC 2.3.1.15
   Dodecanoyl-ACP (n-C12:0ACP) + Glycerol 3-phosphate -> 1-acyl-sn-glycerol 3-phosphate(2-) + acyl carrier protein  (cytosol)
   Genes: WP_002268210.1 or (SMU82_RS02010 and SMU82_RS02335)

103. 1-tetradecanoyl-sn-glycerol 3-phosphate O-acyltransferase (n-C12:0), EC 2.3.1.51
   1-acyl-sn-glycerol 3-phosphate(2-) + Dodecanoyl-ACP (n-C12:0ACP) -> acyl carrier protein + 1,2-didodecanoyl-sn-glycerol 3-phosphate  (cytosol)
   Genes: SMU82_RS04410 or WP_002264733.1

104. glycerol-3-phosphate acyltransferase (C14:0), EC 2.3.1.15
   Glycerol 3-phosphate + Myristoyl-ACP (n-C14:0ACP) -> 1-tetradecanoyl-sn-glycerol 3-phosphate + acyl carrier protein  (cytosol)
   Genes: WP_002268210.1 or (SMU82_RS02010 and SMU82_RS02335)

105. 1-tetradecanoyl-sn-glycerol 3-phosphate O-acyltransferase (n-C14:0), EC 2.3.1.51
   1-tetradecanoyl-sn-glycerol 3-phosphate + Myristoyl-ACP (n-C14:0ACP) -> acyl carrier protein + 1,2-ditetradecanoyl-sn-glycerol 3-phosphate  (cytosol)
   Genes: SMU82_RS04410 or WP_002264733.1

106. glycerol-3-phosphate acyltransferase (C14:1), EC 2.3.1.15
   Glycerol 3-phosphate + cis-tetradec-7-enoyl-[acyl-carrier protein] (n-C14:1) -> 1-tetradec-7-enoyl-sn-glycerol 3-phosphate + acyl carrier protein  (cytosol)
   Genes: WP_002268210.1 or (SMU82_RS02335 and SMU82_RS02010)

107. 1-tetradec-7-enoyl-sn-glycerol 3-phosphate O-acyltransferase (n-C14:1), EC 2.3.1.51
   1-tetradec-7-enoyl-sn-glycerol 3-phosphate + cis-tetradec-7-enoyl-[acyl-carrier protein] (n-C14:1) -> acyl carrier protein + 1,2-ditetradec-7-enoyl-sn-glycerol 3-phosphate  (cytosol)
   Genes: SMU82_RS04410 or WP_002264733.1

108. glycerol-3-phosphate acyltransferase (C16:0), EC 2.3.1.15
   Glycerol 3-phosphate + Palmitoyl-ACP (n-C16:0ACP) -> 1-hexadecanoyl-sn-glycerol 3-phosphate + acyl carrier protein  (cytosol)
   Genes: WP_002268210.1 or (SMU82_RS02010 and SMU82_RS02335)

109. 1-hexadecanoyl-sn-glycerol 3-phosphate O-acyltransferase (n-C16:0), EC 2.3.1.51
   1-hexadecanoyl-sn-glycerol 3-phosphate + Palmitoyl-ACP (n-C16:0ACP) -> acyl carrier protein + 1,2-dihexadecanoyl-sn-glycerol 3-phosphate  (cytosol)
   Genes: SMU82_RS04410 or WP_002264733.1

110. glycerol-3-phosphate acyltransferase (C16:1), EC 2.3.1.15
   Glycerol 3-phosphate + cis-hexadec-9-enoyl-[acyl-carrier protein] (n-C16:1) -> 1-hexadec-9-enoyl-sn-glycerol 3-phosphate + acyl carrier protein  (cytosol)
   Genes: WP_002268210.1 or (SMU82_RS02010 and SMU82_RS02335)

111. 1-hexadec-7-enoyl-sn-glycerol 3-phosphate O-acyltransferase (n-C16:1), EC 2.3.1.51
   1-hexadec-9-enoyl-sn-glycerol 3-phosphate + cis-hexadec-9-enoyl-[acyl-carrier protein] (n-C16:1) -> acyl carrier protein + 1,2-dihexadec-9-enoyl-sn-glycerol 3-phosphate  (cytosol)
   Genes: SMU82_RS04410 or WP_002264733.1

112. glycerol-3-phosphate acyltransferase (C18:0), EC 2.3.1.15
   Glycerol 3-phosphate + Octadecanoyl-ACP (n-C18:0ACP) -> 1-octadecanoyl-sn-glycerol 3-phosphate + acyl carrier protein  (cytosol)
   Genes: WP_002268210.1 or (SMU82_RS02335 and SMU82_RS02010)

113. 1-octadecanoyl-sn-glycerol 3-phosphate O-acyltransferase (n-C18:0), EC 2.3.1.51
   1-octadecanoyl-sn-glycerol 3-phosphate + Octadecanoyl-ACP (n-C18:0ACP) -> acyl carrier protein + 1,2-dioctadecanoyl-sn-glycerol 3-phosphate  (cytosol)
   Genes: SMU82_RS04410 or WP_002264733.1

114. glycerol-3-phosphate acyltransferase (C18:1), EC 2.3.1.15
   Glycerol 3-phosphate + cis-octadec-11-enoyl-[acyl-carrier protein] (n-C18:1) -> 1-octadec-11-enoyl-sn-glycerol 3-phosphate + acyl carrier protein  (cytosol)
   Genes: WP_002268210.1 or (SMU82_RS02335 and SMU82_RS02010)

115. 1-octadec-7-enoyl-sn-glycerol 3-phosphate O-acyltransferase (n-C18:1), EC 2.3.1.51
   1-octadec-11-enoyl-sn-glycerol 3-phosphate + cis-octadec-11-enoyl-[acyl-carrier protein] (n-C18:1) -> acyl carrier protein + 1,2-dioctadec-11-enoyl-sn-glycerol 3-phosphate  (cytosol)
   Genes: SMU82_RS04410 or WP_002264733.1

116. glycerol-3-phosphate cytidylyltransferase, EC 2.7.7.39
   CTP + Glycerol 3-phosphate + proton -> CDPglycerol + Diphosphate  (cytosol)

117. Glycerol-3-Phosphate Dehydrogenase (NAD), EC 1.1.1.94
   Glycerol 3-phosphate + Nicotinamide adenine dinucleotide <-> Dihydroxyacetone phosphate + proton + Nicotinamide adenine dinucleotide - reduced  (cytosol)
   Genes: SMU82_RS07765 or SMU82_RS07765

118. Alkaline Phosphatase, EC 3.1.3.1
   Dihydroxyacetone phosphate + Water -> glycerone + hydrogenphosphate  (cytosol)
   Genes: I6L88_RS05345

119. Acyl-CoA:glycerone-phosphate O-acyltransferase
   Acyl coenzyme A + Dihydroxyacetone phosphate <-> 1-acylglycerone 3-phosphate(2-) + Coenzyme A + proton  (cytosol)
   Genes: metA or SMU82_RS06115

120. glycerol-3-phosphate dehydrogenase (NADP), EC 1.1.1.94
   Glycerol 3-phosphate + Nicotinamide adenine dinucleotide phosphate -> Dihydroxyacetone phosphate + proton + Nicotinamide adenine dinucleotide phosphate - reduced  (cytosol)
   Genes: SMU82_RS07765 or SMU82_RS07765

121. Glycerophosphodiester phosphodiesterase (Glycerophosphoethanolamine), EC 3.1.4.46
   sn-Glycero-3-phosphoethanolamine + Water -> Ethanolamine + Glycerol 3-phosphate + proton  (cytosol)
   Genes: I6L88_RS05545 or SMU82_RS04085 or SMU82_RS02255

122. Glycerophosphodiester phosphodiesterase (Glycerophosphoglycerol), EC 3.1.4.46
   Glycerophosphoglycerol + Water -> Glycerol 3-phosphate + Glycerol + proton  (cytosol)
   Genes: SMU82_RS02255 or SMU82_RS04085 or I6L88_RS05545

123. anteisopentadecanoyl-Diacylglycerol kinase, EC 2.7.1.107
   1,2-Dianteisopentadecanoyl-sn-glycerol + ATP -> ADP + proton + 1,2-dianteisopentadecanoyl-sn-glycerol 3-phosphate (12-methyl-tetradecanoyl, anteiso-C15)  (cytosol)
   Genes: SMU82_RS02595 or I6L88_RS02015

124. isohexadecanoyl-Diacylglycerol kinase, EC 2.7.1.107
   1,2-Diisohexadecanoyl-sn-glycerol + ATP -> ADP + proton + 1,2-diisohexadecanoyl-sn-glycerol 3-phosphate (14-methyl-pentadecanoyl, iso-C16)  (cytosol)
   Genes: I6L88_RS02015 or SMU82_RS02595

125. isopentadecanoyl-Diacylglycerol kinase, EC 2.7.1.107
   1,2-Diisopentadecanoyl-sn-glycerol + ATP -> ADP + proton + 1,2-diisopentadecanoyl-sn-glycerol 3-phosphate (13-methyl-tetradecanoyl, iso-C15)  (cytosol)
   Genes: SMU82_RS02595 or I6L88_RS02015

126. isotetradecanoyl-Diacylglycerol kinase, EC 2.7.1.107
   1,2-Diisotetradecanoyl-sn-glycerol + ATP -> ADP + proton + 1,2-diisotetradecanoyl-sn-glycerol 3-phosphate (12-methyl-tridecanoyl, iso-C14)  (cytosol)
   Genes: I6L88_RS02015 or SMU82_RS02595

127. Lysolecithin 2,3-acylmutase
   2-Acyl-Sn-Glycero-3-Phosphocholine <-> lysophosphatidylcholine  (cytosol)
   Genes: SMU82_RS01505 or glmM

128. Phosphoethanolamine Cytidyltransferase, EC 2.7.7.14
   CTP + O-phosphonatoethanaminium(1-) + proton -> CDP-ethanolamine(1-) + Diphosphate  (cytosol)
   Genes: SMU82_RS05555

129. Alkyl Acylglycerol Phosphoethanolamine Transferase
   1-alkyl 2-acylglycerol + CDP-ethanolamine(1-) + proton -> 1-alkyl 2-acylglycerol 3-phosphoethanolamine + CMP + Water  (cytosol)
   Genes: WP_002269707.1 or SMU82_RS06620